Purine and Pyrimidine Biosynthesis in an organism or community that the file does not name
Subsystem of SRR9274983.asm1 (Gibbons-Lab/2021_microbiome_course_data), a genome-scale metabolic model of an organism or community that the file does not name. It holds 28 reactions and 32 genes.
The model file names no subsystems; reactions are grouped by the subsystem or pathway that their identifiers have in BiGG, VMH, KEGG or MetaCyc, so a group may be only a fragment of its pathway.

- L-Aspartate + GTP + IMP -> N6-(1,2-Dicarboxyethyl)-AMP + GDP + 2 H+ + Phosphate in the cytosol. Adenylosuccinate synthase (EC 6.3.4.4), encoded by k141_52_3.
- N6-(1,2-Dicarboxyethyl)-AMP <-> AMP + Fumarate in the cytosol. Adenylsuccinate lyase (EC 4.3.2.2), encoded by k141_134_32 or k141_54_30.
- (S)-2-[5-Amino-1-(5-phospho-D-ribosyl)imidazole-4-carboxamido]succinate <-> 5-Amino-1-(5-Phospho-D-ribosyl)imidazole-4-carboxamide + Fumarate in the cytosol. Adenylosuccinate lyase (EC 4.3.2.2), encoded by k141_134_32 or k141_54_30.
- 10-Formyltetrahydrofolate + 5-Amino-1-(5-Phospho-D-ribosyl)imidazole-4-carboxamide <-> 5-Formamido-1-(5-phospho-D-ribosyl)imidazole-4-carboxamide + 5,6,7,8-Tetrahydrofolate in the cytosol. Phosphoribosylaminoimidazolecarboxamide formyltransferase (EC 2.1.2.3), encoded by k141_146_4.
- H2O + IMP <-> 5-Formamido-1-(5-phospho-D-ribosyl)imidazole-4-carboxamide in the cytosol. IMP cyclohydrolase (EC 2.1.2.3, 3.5.4.10), encoded by k141_146_4.
- 10-Formyltetrahydrofolate + N1-(5-Phospho-D-ribosyl)glycinamide <-> N2-Formyl-N1-(5-phospho-D-ribosyl)glycinamide + H+ + 5,6,7,8-Tetrahydrofolate in the cytosol. Phosphoribosylglycinamide formyltransferase (EC 2.1.2.2), encoded by k141_81_25 or k141_81_6.
- ATP + N2-Formyl-N1-(5-phospho-D-ribosyl)glycinamide + L-Glutamine + H2O -> ADP + 2-(Formamido)-N1-(5-phospho-D-ribosyl)acetamidine + L-Glutamate + 2 H+ + Phosphate in the cytosol. Phosphoribosylformylglycinamidine synthase (EC 6.3.5.3), encoded by k141_81_8.
- ATP + 2-(Formamido)-N1-(5-phospho-D-ribosyl)acetamidine -> ADP + 5-amino-1-(5-phospho-D-ribosyl)imidazole + H+ + Phosphate in the cytosol. Phosphoribosylaminoimidazole synthase (EC 6.3.3.1), encoded by k141_81_24 or k141_81_25.
- 5-amino-1-(5-phospho-D-ribosyl)imidazole + ATP + Bicarbonate -> 5-phosphoribosyl-5-carboxyaminoimidazole + ADP + H+ + Phosphate in the cytosol. Phosphoribosylaminoimidazole carboxylase (EC 6.3.4.18), encoded by k141_81_31 or k141_81_32.
- 5-amino-1-(5-phospho-D-ribosyl)imidazole-4-carboxylate <-> 5-phosphoribosyl-5-carboxyaminoimidazole in the cytosol. Phosphoribosylaminoimidazole carboxylase (mutase rxn) (EC 5.4.99.18), encoded by k141_81_32.
- (S)-Dihydroorotate + Fumarate -> Orotate + Succinate in the cytosol. Fumarate dependent DHORD (EC 1.3.98.1), encoded by k141_120_18.
- Orotidine 5'-phosphate + Diphosphate <-> Orotate + 5-Phospho-alpha-D-ribose 1-diphosphate in the cytosol. Orotate phosphoribosyltransferase (EC 2.4.2.10), encoded by k141_146_8 or k141_47_16.
- L-Glutamine + H2O + 5-Phospho-alpha-D-ribose 1-diphosphate -> L-Glutamate + Diphosphate + 5-Phospho-beta-D-ribosylamine in the cytosol. Glutamine phosphoribosyldiphosphate amidotransferase (EC 2.4.2.14), encoded by k141_81_23.
- ATP + Glycine + 5-Phospho-beta-D-ribosylamine <-> ADP + N1-(5-Phospho-D-ribosyl)glycinamide + H+ + Phosphate in the cytosol. Phosphoribosylglycinamide synthase (EC 6.3.4.13), encoded by k141_81_25.
- ATP + Formate + N1-(5-Phospho-D-ribosyl)glycinamide -> ADP + N2-Formyl-N1-(5-phospho-D-ribosyl)glycinamide + H+ + Phosphate in the cytosol. GAR transformylase-T (EC 2.1.2.-), encoded by k141_81_6.
- L-Aspartate + Carbamoyl phosphate -> N-Carbamoyl-L-aspartate + H+ + Phosphate in the cytosol. Aspartate carbamoyltransferase (EC 2.1.3.2), encoded by k141_47_10 or k141_53_27 or (k141_47_10 and k141_47_11).
- (S)-Dihydroorotate + H2O <-> N-Carbamoyl-L-aspartate + H+ in the cytosol. Dihydroorotase (EC 3.5.2.3), encoded by k141_47_10 or k141_47_12.
- ATP + L-Glutamine + H2O + UTP -> ADP + CTP + L-Glutamate + 2 H+ + Phosphate in the cytosol. CTP synthase (glutamine) (EC 6.3.4.2), encoded by k141_132_45.
- (S)-Dihydroorotate + Ubiquinone-8 -> Orotate + Ubiquinol-8 in the cytosol. Dihydoorotic acid dehydrogenase (quinone8), encoded by k141_120_18 or k141_47_15.
- (S)-Dihydroorotate + Menaquinone 8 -> Menaquinol 8 + Orotate in the cytosol. Dihydroorotic acid (menaquinone-8), encoded by k141_120_18 or k141_47_15 or (k141_47_14 and k141_47_15).
- (S)-Dihydroorotate + O2 -> Hydrogen peroxide + Orotate in the cytosol. Dihydoorotic acid dehydrogenase  irreversible (EC 1.3.99.11), encoded by k141_47_14 and k141_47_15.
- H2O + IMP + NAD+ -> H+ + NADH + Xanthosine 5'-phosphate in the cytosol. IMP dehydrogenase (EC 1.1.1.205), encoded by k141_0_22 or k141_70_22 or (k141_0_22 and k141_70_22).
- ATP + Ammonium + Xanthosine 5'-phosphate -> AMP + GMP + 2 H+ + Diphosphate in the cytosol. GMP synthase (EC 6.3.5.2), encoded by k141_158_19 or k141_172_87.
- DATP + GMP <-> DADP + GDP in the cytosol. Guanylate kinase  GMPdATP (EC 2.7.4.8), encoded by k141_53_29.
- ATP + L-Glutamine + H2O + Xanthosine 5'-phosphate -> AMP + L-Glutamate + GMP + 2 H+ + Diphosphate in the cytosol. GMP synthase (EC 6.3.5.2), encoded by k141_158_19 or k141_172_87.
- H+ + Orotidine 5'-phosphate -> CO2 + UMP in the cytosol. Orotidine-5'-phosphate decarboxylase (EC 4.1.1.23), encoded by k141_47_13 or k141_47_16.
- 5-amino-1-(5-phospho-D-ribosyl)imidazole-4-carboxylate + L-Aspartate + ATP -> (S)-2-[5-Amino-1-(5-phospho-D-ribosyl)imidazole-4-carboxamido]succinate + ADP + H+ + Phosphate in the cytosol. Phosphoribosylaminoimidazolesuccinocarboxamide synthase (EC 6.3.2.6), encoded by k141_81_7.
- Alpha-D-Ribose 5-phosphate + Uracil <-> H2O + Pseudouridine 5 phosphate in the cytosol. YUMP synthetase, encoded by k141_120_60 or k141_162_18 or k141_96_66 or (k141_53_81 and k141_96_66).

Genes: k141_134_32, k141_54_30, k141_52_3, k141_146_4, k141_81_31, k141_81_32, k141_47_10, k141_53_27, k141_47_11, k141_132_45, k141_120_18, k141_47_15, k141_47_14, k141_47_12, k141_81_25, k141_81_6, k141_53_29, k141_81_23, k141_158_19, k141_172_87, k141_0_22, k141_70_22, k141_47_13, k141_47_16, k141_146_8, k141_81_24, k141_81_7, k141_81_8, k141_120_60, k141_162_18, k141_96_66, k141_53_81